EMBL GEMs Lactobacillus hilgardii DSM 20176 ATCC 8290: Anaplerotic Reactions
Organism: Lactobacillus hilgardii DSM 20176 ATCC 8290
3 reactions and 3 genes.
The model file names no subsystems; reactions are grouped by the subsystem or pathway that their identifiers have in BiGG, VMH, KEGG or MetaCyc, so a group may be only a fragment of its pathway.

1. Malic enzyme (NAD) (ME1), EC 1.1.1.39
   L-Malate + NAD+ => CO2 + NADH + Pyruvate  (cytosol)
   Genes: WP_003633786.1

2. Inorganic diphosphatase (PPA), EC 3.6.1.1
   H2O + Diphosphate => H+ + 2 Phosphate  (cytosol)
   Genes: GQR93_RS08070 [WP_003554167_1] or WP_003561649.1

3. Inorganic triphosphatase (PPA2), EC 3.6.1.25
   H2O + Inorganic triphosphate => H+ + Phosphate + Diphosphate  (cytosol)
   Genes: WP_003561649.1